Terpenoid backbone biosynthesis in Edwardsiella tarda C07 087
Subsystem of AGORA2 Edwardsiella tarda C07 087, a genome-scale metabolic model of Edwardsiella tarda C07 087, version 2.01. It holds 19 reactions and 19 genes.

reaction | equation | compartment | EC | gene rule | PMID
1-deoxy-D-xylulose 5-phosphate synthase | Glyceraldehyde 3-phosphate + H+ + Pyruvate → CO2 + 1-deoxy-D-xylulose 5-phosphate | cytosol | 4.1.3.37 | ETAC_RS04720 or dxs | -
1-deoxy-D-xylulose reductoisomerase, reversible | 1-deoxy-D-xylulose 5-phosphate + H+ + NADPH ⇌ 2-C-methyl-D-erythritol 4-phosphate + NADP+ | cytosol | 1.1.1.267 | ETAC_RS03655 or ispC | -
2-C-methyl-D-erythritol 4-phosphate cytidylyltransferase | 2-C-methyl-D-erythritol 4-phosphate + CTP + H+ → 4-(cytidine 5-diphospho)-2-C-methyl-D-erythritol + Diphosphate | cytosol | 2.7.7.60 | ETAC_RS13915 or WP_015462246.1 | -
4-(cytidine 5-diphospho)-2-C-methyl-D-erythritol kinase | 4-(cytidine 5-diphospho)-2-C-methyl-D-erythritol + ATP → 2-phospho-4-(cytidine 5-diphospho)-2-C-methyl-D-erythritol + ADP + H+ | cytosol | 2.7.1.148 | ETAC_RS06610 | -
2-C-methyl-D-erythritol 2,4-cyclodiphosphate synthase | 2-phospho-4-(cytidine 5-diphospho)-2-C-methyl-D-erythritol → 2-C-methyl-D-erythritol 2,4-cyclodiphosphate + CMP | cytosol | 4.6.1.12 | ETAC_RS13910 or ispF | -
2C-methyl-D-erythritol 2,4 cyclodiphosphate dehydratase | 2-C-methyl-D-erythritol 2,4-cyclodiphosphate + NADH → 1-hydroxy-2-methyl-2-(E)-butenyl 4-diphosphate + H2O + NAD+ | cytosol | 1.17.7.1 | ETAC_RS13490 | -
1-hydroxy-2-methyl-2-(E)-butenyl 4-diphosphate reductase (dmpp) | 1-hydroxy-2-methyl-2-(E)-butenyl 4-diphosphate + H+ + NADH → Dimethylallyl diphosphate + H2O + NAD+ | cytosol | 1.17.1.2 | ETAC_RS02910 or WP_015460926.1 | -
Dimethylallyl-diphosphate:aspulvinone-E dimethylallyltransferase | Aspulvinone E + 2 Dimethylallyl diphosphate ⇌ Aspulvinone H + 2 Diphosphate | cytosol | - | ETAC_RS00960 | -
4-hydroxy-3-methylbut-2-enyl diphosphate reductase (NADP), reversible | 1-hydroxy-2-methyl-2-(E)-butenyl 4-diphosphate + H+ + NADPH ⇌ Dimethylallyl diphosphate + H2O + NADP+ | cytosol | 1.17.1.2 | ETAC_RS02910 or WP_015460926.1 | -
dimethylallyl-diphosphate:leachianone-G 2-dimethylallyltransferase | Dimethylallyl diphosphate + Leachianone G ⇌ Diphosphate + Sophoraflavanone G | cytosol | - | ETAC_RS01565 | -
dimethylallyl-diphosphate:naringenin 8-dimethylallyltransferase | Dimethylallyl diphosphate + Naringenin ⇌ Flavaprenin + Diphosphate | cytosol | - | ETAC_RS16375 or L1P05_RS16515 | -
1-hydroxy-2-methyl-2-(E)-butenyl 4-diphosphate reductase (ipdp) | 1-hydroxy-2-methyl-2-(E)-butenyl 4-diphosphate + H+ + NADH → H2O + Isopentenyl diphosphate + NAD+ | cytosol | 1.17.1.2 | ETAC_RS02910 or WP_015460926.1 | -
geranylgeranyltranstransferase | 2-trans,6-trans,10-trans-geranylgeranyl diphosphate(3-) + Isopentenyl diphosphate → all-trans-Pentaprenyl diphosphate + Diphosphate | cytosol | 2.5.1.81 | ispB or ETAC_RS01750 | -
trans-pentaprenyltranstransferase | Isopentenyl diphosphate + all-trans-Pentaprenyl diphosphate → all-trans-Hexaprenyl diphosphate + Diphosphate | cytosol | 2.5.1.90 | ETAC_RS01750 or ispB | -
trans-hexaprenyltranstransferase | all-trans-Hexaprenyl diphosphate + Isopentenyl diphosphate → all-trans-Heptaprenyl diphosphate + Diphosphate | cytosol | 2.5.1.30 | ETAC_RS01750 or ispB | -
all-trans-Heptaprenyltransferase | all-trans-Heptaprenyl diphosphate + Isopentenyl diphosphate → all-trans-Octaprenyl diphosphate + Diphosphate | cytosol | 2.5.1.90 | ispB or ETAC_RS01750 | -
isopentenyl-diphosphateNAD(P)+ oxidoreductase | 1-hydroxy-2-methyl-2-(E)-butenyl 4-diphosphate + H+ + NADPH → H2O + Isopentenyl diphosphate + NADP+ | cytosol | 1.17.1.2 | WP_015460926.1 or ETAC_RS02910 | -
S-prenyl-L-cysteine:oxygen oxidoreductase | H2O + O2 + Prenyl-L-cysteine → L-cysteine + Hydrogen peroxide + Prenal | cytosol | - | WP_041692699.1 | -
solanesyl-diphosphate:4-hydroxybenzoate nonaprenyltransferase | 4-hydroxybenzoate + all-trans-Nonaprenyl diphosphate; solanesyl diphosphate ⇌ Nonaprenyl-4-hydroxybenzoate + Diphosphate | cytosol | - | ETAC_RS00960 | -